GCA_029023865.1 (dienerlab/2026_strain_course): pyruvate fermentation to acetate II
Organism: an organism or community that the file does not name
4 reactions and 5 genes.

1. pyruvate:NAD+ 2-oxidoreductase (CoA-acetylating), EC 1.8.1.4
   Pyruvate + NAD + CoA → CO2 + NADH + Acetyl-CoA  (cytosol)
   Genes: CP118969_1_61 and CP118969_1_62
   KEGG R00209; MetaNetX MNXR102425

2. acetyl-CoA:phosphate acetyltransferase, EC 2.3.1.8
   Phosphate + Acetyl-CoA ⇌ CoA + Acetylphosphate  (cytosol)
   Genes: CP118969_1_762
   KEGG R00230; MetaNetX MNXR103319

3. ATP:acetate phosphotransferase, EC 2.7.2.1
   ATP + Acetate ⇌ ADP + Acetylphosphate  (cytosol)
   Genes: CP118969_1_2249 or CP118969_1_2250
   KEGG R00315; MetaNetX MNXR95269

4. ATP:propanoate phosphotransferase, EC 2.7.2.15, 2.7.2.1
   ATP + Propionate ⇌ ADP + Propionyl phosphate  (cytosol)
   Genes: CP118969_1_2249 or CP118969_1_2250
   KEGG R01353; MetaNetX MNXR106946